One subsystem of Gut microbiome atlas model msp_0537, a genome-scale metabolic model of Alistipes sp. An31A & Marseille-P5061 & UBA1813 (metagenomic species pangenome msp_0537): 18 reactions.
The model file names no subsystems; reactions are grouped by the subsystem or pathway that their identifiers have in BiGG, VMH, KEGG or MetaCyc, so a group may be only a fragment of its pathway.

1. L-Tyrosine:tRNA(Tyr) ligase (AMP-forming), EC 6.1.1.1
   ATP + H+ + L-Tyrosine + tRNA(Tyr) → PPi + AMP + L-Tyrosyl-tRNA(Tyr)  (cytosol)

2. L-Alanine:tRNA(Ala) ligase (AMP-forming), EC 6.1.1.7
   ATP + L-Alanine + H+ + tRNA(Ala) → PPi + AMP + L-Alanyl-tRNA  (cytosol)

3. L-Arginine:tRNA(Arg) ligase (AMP-forming), EC 6.1.1.19
   ATP + L-Arginine + H+ + tRNA(Arg) → PPi + AMP + L-Arginyl-tRNA  (cytosol)

4. L-Asparagine:tRNA(Asn) ligase (AMP-forming), EC 6.1.1.22
   ATP + H+ + L-Asparagine + tRNA(Asn) → PPi + AMP + Asn-tRNA(Asn)  (cytosol)

5. L-Cysteine:tRNA(Cys) ligase (AMP-forming), EC 6.1.1.16
   ATP + H+ + L-Cysteine + tRNA(Cys) → PPi + AMP + L-Cysteinyl-tRNA(Cys)  (cytosol)

6. L-Glutamine:tRNA(Gln) ligase (AMP-forming), EC 6.1.1.18
   ATP + L-Glutamine + H+ + tRNA(Gln) → PPi + AMP + Gln-tRNA(Gln)  (cytosol)

7. Glycine:tRNA(Gly) ligase (AMP-forming), EC 6.1.1.14
   ATP + Glycine + H+ + tRNA(Gly) → PPi + AMP + Glycyl-tRNA(Gly)  (cytosol)

8. L-Histidine:tRNA(His) ligase (AMP-forming), EC 6.1.1.21
   ATP + H+ + L-Histidine + tRNA(His) → PPi + AMP + L-Histidyl-tRNA(His)  (cytosol)

9. L-Isoleucine:tRNA(Ile) ligase (AMP-forming), EC 6.1.1.5
   ATP + H+ + L-Isoleucine + tRNA(Ile) → PPi + AMP + L-Isoleucyl-tRNA(Ile)  (cytosol)

10. L-Leucine:tRNA(Leu) ligase (AMP-forming), EC 6.1.1.4
   ATP + H+ + L-Leucine + tRNA(Leu) → PPi + AMP + L-Leucyl-tRNA  (cytosol)

11. L-Methionine:tRNAMet ligase (AMP-forming), EC 6.1.1.10
   ATP + L-Methionine + H+ + tRNA(Met) → PPi + AMP + L-Methionyl-tRNA  (cytosol)

12. L-Phenylalanine:tRNA(Ala) ligase (AMP-forming), EC 6.1.1.20
   ATP + L-Phenylalanine + H+ + tRNA(Phe) → PPi + AMP + L-Phenylalanyl-tRNA(Phe)  (cytosol)

13. L-Proline:tRNA(Pro) ligase (AMP-forming), EC 6.1.1.15
   ATP + H+ + L-Proline + tRNA(Pro) → PPi + AMP + L-Prolyl-tRNA(Pro)  (cytosol)

14. L-Serine:tRNA(Ser) ligase (AMP-forming), EC 6.1.1.11
   ATP + L-Serine + tRNA(Ser) → PPi + AMP + L-Seryl-tRNA(Ser)  (cytosol)

15. L-Threonine:tRNA(Thr) ligase (AMP-forming), EC 6.1.1.3
   ATP + L-Threonine + tRNA(Thr) → PPi + AMP + L-Threonyl-tRNA(Thr)  (cytosol)

16. L-Tryptophan -tRNA(Trp) ligase (AMP-forming), EC 6.1.1.2
   ATP + L-Tryptophan + H+ + tRNA(Trp) → PPi + AMP + L-Tryptophanyl-tRNA(Trp)  (cytosol)

17. L-Valine:tRNAVal ligase (AMP-forming), EC 6.1.1.9
   ATP + H+ + L-Valine + tRNA(Val) → PPi + AMP + L-Valyl-tRNA(Val)  (cytosol)

18. L-Aspartate:tRNA(Asp) ligase (AMP-forming), EC 6.1.1.12, 6.1.1.23
   ATP + L-Aspartate + H+ + tRNA(Asp) → PPi + AMP + L-Aspartyl-tRNA(Asp)  (cytosol)

Subsystem: Aminoacyl-tRNA biosynthesis